One subsystem of Bekaert2010_dog_inferred_metabolic_network (BioModels MODEL1008120006), a genome-scale metabolic model of Canis lupus familiaris: 231 reactions (part 2 of 4).

43. ISO_112
   Choline_C5H14NO [nucleus] + Acetyl-CoA_C23H34N7O17P3S [nucleus] + Choline_C5H14NO [cytosol] + Acetyl-CoA_C23H34N7O17P3S [cytosol] <=> Coenzyme A_C21H32N7O16P3S [nucleus] + Coenzyme A_C21H32N7O16P3S [cytosol] + Acetylcholine_C7H16NO2 [nucleus] + Acetylcholine_C7H16NO2 [cytosol]

44. Acetylcholine secretion via secretory vesicle (ATP driven)
   2 ATP_C10H12N5O13P3 [cytosol] + 3 Acetylcholine_C7H16NO2 [cytosol] + 2 H2O_H2O [cytosol] => 2 Phosphate_HO4P [cytosol] + 2 ADP_C10H12N5O10P2 [cytosol] + 3 Acetylcholine_C7H16NO2 [extraorganism] + 2 H+_H [cytosol]

45. ISO_392, EC 1.1.1.153
   6-Pyruvoyl-5,6,7,8-tetrahydropterin [cytosol] + 2 H+_H [nucleus] + 2 Nicotinamide adenine dinucleotide phosphate - reduced_C21H26N7O17P3 [nucleus] + 6-Pyruvoyl-5,6,7,8-tetrahydropterin [nucleus] + 2 H+_H [cytosol] + 2 Nicotinamide adenine dinucleotide phosphate - reduced_C21H26N7O17P3 [cytosol] => Tetrahydrobiopterin_C9H15N5O3 [cytosol] + 2 Nicotinamide adenine dinucleotide phosphate_C21H25N7O17P3 [nucleus] + Tetrahydrobiopterin_C9H15N5O3 [nucleus] + 2 Nicotinamide adenine dinucleotide phosphate_C21H25N7O17P3 [cytosol]

46. Thiamine transport in via proton  antiport
   Thiamin_C12H17N4OS [extraorganism] + H+_H [cytosol] <=> H+_H [extraorganism] + Thiamin_C12H17N4OS [cytosol]

47. sodium proton antiporter (H:NA is 1:1)
   H+_H [extraorganism] + Sodium_Na [cytosol] <=> Sodium_Na [extraorganism] + H+_H [cytosol]

48. ISO_887, EC 1.8.1.7
   Oxidized glutathione_C20H30N6O12S2 [cytosol] + Oxidized glutathione_C20H30N6O12S2 [mitochondria] + Nicotinamide adenine dinucleotide phosphate - reduced_C21H26N7O17P3 [mitochondria] + H+_H [mitochondria] + H+_H [cytosol] + Nicotinamide adenine dinucleotide phosphate - reduced_C21H26N7O17P3 [cytosol] => Nicotinamide adenine dinucleotide phosphate_C21H25N7O17P3 [cytosol] + 2 Reduced glutathione_C10H16N3O6S [cytosol] + 2 Reduced glutathione_C10H16N3O6S [mitochondria] + Nicotinamide adenine dinucleotide phosphate_C21H25N7O17P3 [mitochondria]

49. NAD(P) transhydrogenase, EC 1.6.1.1
   Nicotinamide adenine dinucleotide phosphate_C21H25N7O17P3 [mitochondria] + H+_H [cytosol] + Nicotinamide adenine dinucleotide - reduced_C21H27N7O14P2 [mitochondria] <=> Nicotinamide adenine dinucleotide_C21H26N7O14P2 [mitochondria] + Nicotinamide adenine dinucleotide phosphate - reduced_C21H26N7O17P3 [mitochondria] + H+_H [mitochondria]

50. NADH dehydrogenase, mitochondrial, EC 1.6.99.3
   Ubiquinone-10_C59H90O4 [mitochondria] + 5 H+_H [mitochondria] + Nicotinamide adenine dinucleotide - reduced_C21H27N7O14P2 [mitochondria] => Ubiquinol-10_C59H92O4 [mitochondria] + Nicotinamide adenine dinucleotide_C21H26N7O14P2 [mitochondria] + 4 H+_H [cytosol]

51. ISO_250, EC 4.1.1.9, 4.1.1.41
   (S)-Methylmalonyl-CoA_C25H35N7O19P3S [cytosol] + (S)-Methylmalonyl-CoA_C25H35N7O19P3S [mitochondria] + Malonyl-CoA_C24H33N7O19P3S [mitochondria] + Malonyl-CoA_C24H33N7O19P3S [peroxisome] + Malonyl-CoA_C24H33N7O19P3S [cytosol] + 2 H+_H [peroxisome] + (S)-Methylmalonyl-CoA_C25H35N7O19P3S [peroxisome] + 2 H+_H [cytosol] + 2 H+_H [mitochondria] => 2 CO2_CO2 [peroxisome] + 2 CO2_CO2 [mitochondria] + Propanoyl-CoA_C24H36N7O17P3S [peroxisome] + Acetyl-CoA_C23H34N7O17P3S [mitochondria] + Propanoyl-CoA_C24H36N7O17P3S [mitochondria] + Propanoyl-CoA_C24H36N7O17P3S [cytosol] + 2 CO2_CO2 [cytosol] + Acetyl-CoA_C23H34N7O17P3S [cytosol] + Acetyl-CoA_C23H34N7O17P3S [peroxisome]

52. ISO_791, EC 3.5.1.16
   2 Acetyl-CoA_C23H34N7O17P3S [GolgiApparatus] + GT3 (homo sapiens)_C63H104N4O36FULLRCO [GolgiApparatus] + N2-Acetyl-L-ornithine_C7H14N2O3 [cytosol] + GT3 (homo sapiens)_C63H104N4O36FULLRCO [cytosol] + GD3 (homo sapiens)_C52H88N3O28FULLRCO [cytosol] + 2 Acetyl-CoA_C23H34N7O17P3S [cytosol] + H2O_H2O [cytosol] + GD3 (homo sapiens)_C52H88N3O28FULLRCO [GolgiApparatus] => 2 Coenzyme A_C21H32N7O16P3S [GolgiApparatus] + 2 Coenzyme A_C21H32N7O16P3S [cytosol] + 9-O-Acetylated GD3 (homo sapiens)_C54H90N3O29FULLRCO [cytosol] + Acetate_C2H3O2 [cytosol] + 9-O-Acetylated GD3 (homo sapiens)_C54H90N3O29FULLRCO [GolgiApparatus] + 9-O-Acetylated GT3 (homo sapiens)_C65H106N4O37FULLRCO [GolgiApparatus] + Ornithine_C5H13N2O2 [cytosol] + 9-O-Acetylated GT3 (homo sapiens)_C65H106N4O37FULLRCO [cytosol]

53. ISO_681, EC 6.2.1.3, 6.2.1.7
   Coenzyme A_C21H32N7O16P3S [cytosol] + 3alpha,7alpha,12alpha-Trihydroxy-5beta-cholestanoate [peroxisome] + 3alpha,7alpha,12alpha-Trihydroxy-5beta-cholestanoate [endoplasmicReticulum] + 3alpha,7alpha-Dihydroxy-5beta-cholestanate [endoplasmicReticulum] + 3alpha,7alpha-Dihydroxy-5beta-cholestanate [peroxisome] + 2 Coenzyme A_C21H32N7O16P3S [peroxisome] + 2 Coenzyme A_C21H32N7O16P3S [endoplasmicReticulum] + ATP_C10H12N5O13P3 [cytosol] + 4 Sodium_Na [extraorganism] + 2 ATP_C10H12N5O13P3 [peroxisome] + Uridine_C9H12N2O6 [extraorganism] + pristanic acid_C19H37O2 [cytosol] + Thymidine_C10H14N2O5 [extraorganism] + Cytidine_C9H13N3O5 [extraorganism] + Adenosine_C10H13N5O4 [extraorganism] + 2 ATP_C10H12N5O13P3 [endoplasmicReticulum] => 3alpha,7alpha,12alpha-Trihydroxy-5beta-cholestanoyl-CoA [peroxisome] + 2 Diphosphate_HO7P2 [endoplasmicReticulum] + 2 AMP_C10H12N5O7P [peroxisome] + 3alpha,7alpha-Dihydroxy-5beta-cholestanoyl-CoA [endoplasmicReticulum] + pristanoyl coa_C40H68N7O17P3S [cytosol] + Cytidine_C9H13N3O5 [cytosol] + 4 Sodium_Na [cytosol] + Thymidine_C10H14N2O5 [cytosol] + 2 Diphosphate_HO7P2 [peroxisome] + Adenosine_C10H13N5O4 [cytosol] + 3alpha,7alpha-Dihydroxy-5beta-cholestanoyl-CoA [peroxisome] + Uridine_C9H12N2O6 [cytosol] + 3alpha,7alpha,12alpha-Trihydroxy-5beta-cholestanoyl-CoA [endoplasmicReticulum] + 2 AMP_C10H12N5O7P [endoplasmicReticulum] + AMP_C10H12N5O7P [cytosol] + Diphosphate_HO7P2 [cytosol]

54. ISO_327, EC 3.5.4.4
   Deoxyadenosine_C10H13N5O3 [cytosol] + 2 H+_H [extraorganism] + Deoxyadenosine_C10H13N5O3 [extraorganism] + 2 H2O_H2O [extraorganism] + Adenosine_C10H13N5O4 [cytosol] + Adenosine_C10H13N5O4 [extraorganism] + 2 H2O_H2O [cytosol] + 2 H+_H [cytosol] => Deoxyinosine_C10H12N4O4 [cytosol] + 2 Ammonium_H4N [extraorganism] + 2 Ammonium_H4N [cytosol] + Deoxyinosine_C10H12N4O4 [extraorganism] + Inosine_C10H12N4O5 [cytosol] + Inosine_C10H12N4O5 [extraorganism]

55. ISO_924
   Hypoxanthine_C5H4N4O [lysosome] + Uridine_C9H12N2O6 [lysosome] + Cytidine_C9H13N3O5 [lysosome] + Guanosine_C10H13N5O5 [lysosome] + Adenosine_C10H13N5O4 [lysosome] + Adenine_C5H5N5 [lysosome] + Thymidine_C10H14N2O5 [lysosome] + Inosine_C10H12N4O5 [lysosome] <=> Hypoxanthine_C5H4N4O [cytosol] + Cytidine_C9H13N3O5 [cytosol] + Thymidine_C10H14N2O5 [cytosol] + Adenine_C5H5N5 [cytosol] + Guanosine_C10H13N5O5 [cytosol] + Adenosine_C10H13N5O4 [cytosol] + Inosine_C10H12N4O5 [cytosol] + Uridine_C9H12N2O6 [cytosol]

56. ISO_343, EC 3.5.4.5, 3.5.4.14
   Cytidine_C9H13N3O5 [nucleus] + Deoxycytidine_C9H13N3O4 [nucleus] + 2 H+_H [nucleus] + Cytidine_C9H13N3O5 [cytosol] + Deoxycytidine_C9H13N3O4 [cytosol] + 2 H2O_H2O [cytosol] + 2 H2O_H2O [nucleus] + 2 H+_H [cytosol] => Deoxyuridine_C9H12N2O5 [cytosol] + 2 Ammonium_H4N [nucleus] + Deoxyuridine_C9H12N2O5 [nucleus] + Uridine_C9H12N2O6 [nucleus] + 2 Ammonium_H4N [cytosol] + Uridine_C9H12N2O6 [cytosol]

57. ISO_364
   potassium_K [extraorganism] + Ammonium_H4N [extraorganism] + 2 Chloride_Cl [extraorganism] <=> potassium_K [cytosol] + 2 Chloride_Cl [cytosol] + Ammonium_H4N [cytosol]

58. K+-Cl- cotransport
   potassium_K [extraorganism] + Chloride_Cl [extraorganism] <=> potassium_K [cytosol] + Chloride_Cl [cytosol]

59. ISO_27
   2 Oxalate_C2O4 [cytosol] + Bicarbonate_CHO3 [cytosol] + Formate_CH1O2 [cytosol] + Chloride_Cl [cytosol] + 4 Sulfate_O4S [extraorganism] + hydroxide ion_HO [cytosol] + 8 Chloride_Cl [extraorganism] => Formate_CH1O2 [extraorganism] + 2 Oxalate_C2O4 [extraorganism] + 8 Chloride_Cl [cytosol] + hydroxide ion_HO [extraorganism] + 4 Sulfate_O4S [cytosol] + Bicarbonate_CHO3 [extraorganism] + Chloride_Cl [extraorganism]

60. bicarbonate transport (HCl/NaHCO3 exchange)
   Chloride_Cl [cytosol] + Sodium_Na [extraorganism] + Bicarbonate_CHO3 [extraorganism] + H+_H [cytosol] <=> Bicarbonate_CHO3 [cytosol] + H+_H [extraorganism] + Sodium_Na [cytosol] + Chloride_Cl [extraorganism]

61. Na+-Cl- cotransport
   Sodium_Na [extraorganism] + Chloride_Cl [extraorganism] => Chloride_Cl [cytosol] + Sodium_Na [cytosol]

62. glycine reversible transport via sodium and chloride symport (2:1:1)
   2 Sodium_Na [extraorganism] + Glycine_C2H5NO2 [extraorganism] + Chloride_Cl [extraorganism] <=> Glycine_C2H5NO2 [cytosol] + Chloride_Cl [cytosol] + 2 Sodium_Na [cytosol]

63. ISO_86
   potassium_K [extraorganism] + Ammonium_H4N [extraorganism] + 2 Sodium_Na [extraorganism] + 4 Chloride_Cl [extraorganism] <=> potassium_K [cytosol] + 4 Chloride_Cl [cytosol] + Ammonium_H4N [cytosol] + 2 Sodium_Na [cytosol]

64. glycine reversible transport via sodium and chloride symport (3:1:1)
   3 Sodium_Na [extraorganism] + Glycine_C2H5NO2 [extraorganism] + Chloride_Cl [extraorganism] <=> Glycine_C2H5NO2 [cytosol] + Chloride_Cl [cytosol] + 3 Sodium_Na [cytosol]

65. bicarbonate transport (Cl-/HCO3- exchange)
   Chloride_Cl [cytosol] + Bicarbonate_CHO3 [extraorganism] <=> Bicarbonate_CHO3 [cytosol] + Chloride_Cl [extraorganism]

66. ISO_347
   4 Bicarbonate_CHO3 [cytosol] + Sulfate_O4S [extraorganism] + Chloride_Cl [extraorganism] => Chloride_Cl [cytosol] + Sulfate_O4S [cytosol] + 4 Bicarbonate_CHO3 [extraorganism]

67. ISO_226
   taurocholic acid_C26H45NO7S [extraorganism] + L-Thyroxine_C15H11I4NO4 [extraorganism] + 6 Bicarbonate_CHO3 [cytosol] + Prostaglandin E2_C20H31O5 [extraorganism] + Triiodothyronine_C15H12I3NO4 [extraorganism] + estradiol glucuronide_C24H32O8 [extraorganism] + Estrone 3-sulfate_C18H21O5S [extraorganism] <=> Estrone 3-sulfate_C18H21O5S [cytosol] + Prostaglandin E2_C20H31O5 [cytosol] + Triiodothyronine_C15H12I3NO4 [cytosol] + 6 Bicarbonate_CHO3 [extraorganism] + estradiol glucuronide_C24H32O8 [cytosol] + taurocholic acid_C26H45NO7S [cytosol] + L-Thyroxine_C15H11I4NO4 [cytosol]

68. ISO_588
   4 Bicarbonate_CHO3 [cytosol] + L-Thyroxine_C15H11I4NO4 [extraorganism] + Triiodothyronine_C15H12I3NO4 [extraorganism] + estradiol glucuronide_C24H32O8 [extraorganism] + Estrone 3-sulfate_C18H21O5S [extraorganism] <=> Estrone 3-sulfate_C18H21O5S [cytosol] + estradiol glucuronide_C24H32O8 [cytosol] + L-Thyroxine_C15H11I4NO4 [cytosol] + Triiodothyronine_C15H12I3NO4 [cytosol] + 4 Bicarbonate_CHO3 [extraorganism]

69. ISO_467
   Prostaglandin E2_C20H31O5 [cytosol] + estradiol glucuronide_C24H32O8 [cytosol] + cAMP_C10H11N5O6P [cytosol] + 5 ATP_C10H12N5O13P3 [cytosol] + Prostaglandin E1_C20H33O5 [cytosol] + 3',5'-Cyclic GMP_C10H11N5O7P [cytosol] + 5 H2O_H2O [cytosol] => 5 Phosphate_HO4P [cytosol] + Prostaglandin E1_C20H33O5 [extraorganism] + cAMP_C10H11N5O6P [extraorganism] + 5 ADP_C10H12N5O10P2 [cytosol] + Prostaglandin E2_C20H31O5 [extraorganism] + estradiol glucuronide_C24H32O8 [extraorganism] + 5 H+_H [cytosol] + 3',5'-Cyclic GMP_C10H11N5O7P [extraorganism]

70. ISO_158
   taurocholic acid_C26H45NO7S [extraorganism] + Dehydroepiandrosterone sulfate_C19H27O5S [extraorganism] + 9 Bicarbonate_CHO3 [cytosol] + L-Thyroxine_C15H11I4NO4 [extraorganism] + glycocholate_C26H43NO6 [extraorganism] + Prostaglandin E2_C20H31O5 [extraorganism] + Cholate_C24H39O5 [extraorganism] + Triiodothyronine_C15H12I3NO4 [extraorganism] + estradiol glucuronide_C24H32O8 [extraorganism] + Estrone 3-sulfate_C18H21O5S [extraorganism] <=> Estrone 3-sulfate_C18H21O5S [cytosol] + Prostaglandin E2_C20H31O5 [cytosol] + estradiol glucuronide_C24H32O8 [cytosol] + Dehydroepiandrosterone sulfate_C19H27O5S [cytosol] + taurocholic acid_C26H45NO7S [cytosol] + L-Thyroxine_C15H11I4NO4 [cytosol] + glycocholate_C26H43NO6 [cytosol] + Cholate_C24H39O5 [cytosol] + Triiodothyronine_C15H12I3NO4 [cytosol] + 9 Bicarbonate_CHO3 [extraorganism]

71. ISO_309
   4 ATP_C10H12N5O13P3 [cytosol] + estrone glucuronide_C24H30O8 [cytosol] + taurocholic acid_C26H45NO7S [cytosol] + glycocholate_C26H43NO6 [cytosol] + Cholate_C24H39O5 [cytosol] + 4 H2O_H2O [cytosol] => taurocholic acid_C26H45NO7S [extraorganism] + 4 Phosphate_HO4P [cytosol] + estrone glucuronide_C24H30O8 [extraorganism] + glycocholate_C26H43NO6 [extraorganism] + 4 ADP_C10H12N5O10P2 [cytosol] + Cholate_C24H39O5 [extraorganism] + 4 H+_H [cytosol]

72. ISO_220
   taurocholic acid_C26H45NO7S [extraorganism] + glycocholate_C26H43NO6 [extraorganism] + 8 Sodium_Na [extraorganism] + Estrone 3-sulfate_C18H21O5S [extraorganism] + Cholate_C24H39O5 [extraorganism] => Estrone 3-sulfate_C18H21O5S [cytosol] + Cholate_C24H39O5 [cytosol] + taurocholic acid_C26H45NO7S [cytosol] + glycocholate_C26H43NO6 [cytosol] + 8 Sodium_Na [cytosol]

73. ISO_122
   3 ATP_C10H12N5O13P3 [cytosol] + taurocholic acid_C26H45NO7S [cytosol] + glycocholate_C26H43NO6 [cytosol] + Cholate_C24H39O5 [cytosol] + 3 H2O_H2O [cytosol] => taurocholic acid_C26H45NO7S [extraorganism] + 3 Phosphate_HO4P [cytosol] + glycocholate_C26H43NO6 [extraorganism] + 3 ADP_C10H12N5O10P2 [cytosol] + Cholate_C24H39O5 [extraorganism] + 3 H+_H [cytosol]

74. ISO_466
   taurocholic acid_C26H45NO7S [extraorganism] + 6 Sodium_Na [extraorganism] + glycocholate_C26H43NO6 [extraorganism] + Cholate_C24H39O5 [extraorganism] => taurocholic acid_C26H45NO7S [cytosol] + glycocholate_C26H43NO6 [cytosol] + 6 Sodium_Na [cytosol] + Cholate_C24H39O5 [cytosol]

75. ISO_495
   Hexadecanoate (n-C16:0)_C16H31O2 [cytosol] + octadecanoate (n-C18:0)_C18H35O2 [cytosol] + octadecenoate (n-C18:1)_C18H33O2 [cytosol] + 3 Sodium_Na [cytosol] <=> octadecenoate (n-C18:1)_C18H33O2 [extraorganism] + Hexadecanoate (n-C16:0)_C16H31O2 [extraorganism] + 3 Sodium_Na [extraorganism] + octadecanoate (n-C18:0)_C18H35O2 [extraorganism]

76. fatty acid electroneutral transport
   Hexadecanoate (n-C16:0)_C16H31O2 [cytosol] + Sodium_Na [cytosol] <=> Sodium_Na [extraorganism] + Hexadecanoate (n-C16:0)_C16H31O2 [extraorganism]

77. phosphate transport in/out via three Na+ symporter (irreversible)
   Phosphate_HO4P [extraorganism] + 3 Sodium_Na [extraorganism] => Phosphate_HO4P [cytosol] + 3 Sodium_Na [cytosol]

78. Na+/Ca2+-K+ exchange
   Calcium_Ca [extraorganism] + potassium_K [extraorganism] + 4 Sodium_Na [cytosol] <=> Calcium_Ca [cytosol] + potassium_K [cytosol] + 4 Sodium_Na [extraorganism]

79. Ca ATPase, EC 3.6.3.6
   2 Calcium_Ca [cytosol] + H2O_H2O [cytosol] + ATP_C10H12N5O13P3 [cytosol] => ADP_C10H12N5O10P2 [cytosol] + 2 Calcium_Ca [extraorganism] + H+_H [extraorganism] + Phosphate_HO4P [cytosol]

80. calcium / sodium antiporter (1:3), reversible
   Calcium_Ca [cytosol] + 3 Sodium_Na [extraorganism] <=> Calcium_Ca [extraorganism] + 3 Sodium_Na [cytosol]

81. ISO_128
   2 Calcium_Ca [extraorganism] + potassium_K [extraorganism] + Ammonium_H4N [extraorganism] + 8 Sodium_Na [cytosol] <=> 2 Calcium_Ca [cytosol] + potassium_K [cytosol] + 8 Sodium_Na [extraorganism] + Ammonium_H4N [cytosol]

82. ISO_89
   potassium_K [cytosol] + 2 H+_H [GolgiApparatus] + Sodium_Na [cytosol] <=> potassium_K [GolgiApparatus] + Sodium_Na [GolgiApparatus] + 2 H+_H [cytosol]

83. V-type ATPase, H+ transporting, lysosomal, EC 3.6.3.14
   ATP_C10H12N5O13P3 [cytosol] + H2O_H2O [cytosol] + 3 H+_H [cytosol] => Phosphate_HO4P [cytosol] + 4 H+_H [lysosome] + ADP_C10H12N5O10P2 [cytosol]

84. ISO_429
   D-Glucuronate_C6H9O7 [cytosol] + L-Iduronate_C6H9O7 [cytosol] + N-Acetylneuraminate_C11H18NO9 [cytosol] + 3 H+_H [cytosol] <=> N-Acetylneuraminate_C11H18NO9 [lysosome] + 3 H+_H [lysosome] + D-Glucuronate_C6H9O7 [lysosome] + L-Iduronate_C6H9O7 [lysosome]

85. phosphate transport in/out via two Na+ symporter
   2 Sodium_Na [extraorganism] + Phosphate_HO4P [extraorganism] <=> Phosphate_HO4P [cytosol] + 2 Sodium_Na [cytosol]

86. ISO_415
   D-Mannose_C6H12O6 [extraorganism] + D-Galactose_C6H12O6 [extraorganism] + 4 Sodium_Na [extraorganism] + D-Glucose_C6H12O6 [extraorganism] + D-Fructose_C6H12O6 [extraorganism] <=> D-Mannose_C6H12O6 [cytosol] + D-Galactose_C6H12O6 [cytosol] + 4 Sodium_Na [cytosol] + D-Fructose_C6H12O6 [cytosol] + D-Glucose_C6H12O6 [cytosol]

87. ISO_558
   D-Galactose_C6H12O6 [extraorganism] + D-Glucose_C6H12O6 [extraorganism] + D-Fructose_C6H12O6 [extraorganism] <=> D-Galactose_C6H12O6 [cytosol] + D-Fructose_C6H12O6 [cytosol] + D-Glucose_C6H12O6 [cytosol]

88. D-fructose transport in via uniport
   D-Fructose_C6H12O6 [extraorganism] <=> D-Fructose_C6H12O6 [cytosol]

89. ISO_503
   D-Mannose_C6H12O6 [extraorganism] + D-Galactose_C6H12O6 [extraorganism] + D-Glucose_C6H12O6 [extraorganism] + D-Fructose_C6H12O6 [extraorganism] + D-Glucosamine_C6H14NO5 [extraorganism] <=> D-Mannose_C6H12O6 [cytosol] + D-Galactose_C6H12O6 [cytosol] + D-Fructose_C6H12O6 [cytosol] + D-Glucosamine_C6H14NO5 [cytosol] + D-Glucose_C6H12O6 [cytosol]

90. ISO_529
   D-Glucose_C6H12O6 [extraorganism] + D-Fructose_C6H12O6 [extraorganism] <=> D-Fructose_C6H12O6 [cytosol] + D-Glucose_C6H12O6 [cytosol]

91. ISO_410
   D-Mannose_C6H12O6 [extraorganism] + D-Galactose_C6H12O6 [extraorganism] + D-Glucose_C6H12O6 [extraorganism] + Dehydroascorbate_C6H6O6 [extraorganism] + D-Glucosamine_C6H14NO5 [extraorganism] + D-Glucose_C6H12O6 [cytosol] <=> Dehydroascorbate_C6H6O6 [cytosol] + D-Mannose_C6H12O6 [cytosol] + D-Glucose_C6H12O6 [GolgiApparatus] + D-Galactose_C6H12O6 [cytosol] + D-Glucosamine_C6H14NO5 [cytosol] + D-Glucose_C6H12O6 [cytosol]

92. ISO_79
   D-Mannose_C6H12O6 [extraorganism] + D-Galactose_C6H12O6 [extraorganism] + D-Xylose_C5H10O5 [extraorganism] + Maltose_C12H22O11 [extraorganism] + D-Glucose_C6H12O6 [extraorganism] + Dehydroascorbate_C6H6O6 [extraorganism] <=> Maltose_C12H22O11 [cytosol] + Dehydroascorbate_C6H6O6 [cytosol] + D-Mannose_C6H12O6 [cytosol] + D-Galactose_C6H12O6 [cytosol] + D-Xylose_C5H10O5 [cytosol] + D-Glucose_C6H12O6 [cytosol]

93. ISO_865
   D-Glucose_C6H12O6 [extraorganism] + Dehydroascorbate_C6H6O6 [extraorganism] + D-Glucosamine_C6H14NO5 [extraorganism] <=> Dehydroascorbate_C6H6O6 [cytosol] + D-Glucosamine_C6H14NO5 [cytosol] + D-Glucose_C6H12O6 [cytosol]

94. glucose transport via sodium symport
   Sodium_Na [extraorganism] + D-Glucose_C6H12O6 [extraorganism] <=> Sodium_Na [cytosol] + D-Glucose_C6H12O6 [cytosol]

95. ISO_916
   D-Galactose_C6H12O6 [extraorganism] + D-Glucose_C6H12O6 [extraorganism] <=> D-Galactose_C6H12O6 [cytosol] + D-Glucose_C6H12O6 [cytosol]

96. ISO_204
   2 D-Galactose_C6H12O6 [extraorganism] + 4 H+_H [extraorganism] + 5 Sodium_Na [extraorganism] + 2 D-Glucose_C6H12O6 [extraorganism] + 2 H2O_H2O [extraorganism] + 2 Urea_CH4N2O [extraorganism] <=> 2 D-Galactose_C6H12O6 [cytosol] + 5 Sodium_Na [cytosol] + 2 H2O_H2O [cytosol] + 2 D-Glucose_C6H12O6 [cytosol] + 4 H+_H [cytosol] + 2 Urea_CH4N2O [cytosol]

97. glucose transport (uniport)
   D-Glucose_C6H12O6 [extraorganism] <=> D-Glucose_C6H12O6 [cytosol]

98. ISO_930
   3 Sodium_Na [extraorganism] + D-Glucose_C6H12O6 [extraorganism] + myo-Inositol_C6H12O6 [extraorganism] <=> 3 Sodium_Na [cytosol] + myo-Inositol_C6H12O6 [cytosol] + D-Glucose_C6H12O6 [cytosol]

99. ISO_600
   H+_H [extraorganism] + Sodium_Na [extraorganism] + 2 D-Glucose_C6H12O6 [extraorganism] <=> Sodium_Na [cytosol] + 2 D-Glucose_C6H12O6 [cytosol] + H+_H [cytosol]

100. phosphate transporter, mitochondrial
   Phosphate_HO4P [cytosol] + H+_H [cytosol] <=> Phosphate_HO4P [mitochondria] + H+_H [mitochondria]

101. cytochrome c oxidase, mitochondrial Complex IV, EC 1.9.3.1
   4 Ferrocytochrome C_C42H54FeN8O6S2 [mitochondria] + O2_O2 [mitochondria] + 7.92 H+_H [mitochondria] => 1.96 H2O_H2O [mitochondria] + Superoxide anion_O2 [mitochondria] + 4 Ferricytochrome c_C42H54FeN8O6S2 [mitochondria] + 4 H+_H [cytosol]

102. L-Lactate dehydrogenase, cytosolic/mitochondrial, EC 1.1.2.3
   2 Ferricytochrome c_C42H54FeN8O6S2 [mitochondria] + L-Lactate_C3H5O3 [cytosol] => 2 Ferrocytochrome C_C42H54FeN8O6S2 [mitochondria] + Pyruvate_C3H3O3 [cytosol] + 2 H+_H [cytosol]

103. ammonia transport via proton antiport
   H+_H [extraorganism] + Ammonium_H4N [cytosol] <=> Ammonium_H4N [extraorganism] + H+_H [cytosol]

104. ISO_91
   H+_H [extraorganism] + Ammonium_H4N [extraorganism] + 2 Sodium_Na [cytosol] <=> 2 Sodium_Na [extraorganism] + Ammonium_H4N [cytosol] + H+_H [cytosol]

105. Uncoupling protein
   H+_H [cytosol] => H+_H [mitochondria]

106. ubiquinol-6 cytochrome c reductase, Complex III, EC 1.10.2.2
   Ubiquinol-10_C59H92O4 [mitochondria] + 2 Ferricytochrome c_C42H54FeN8O6S2 [mitochondria] + 2 H+_H [mitochondria] => 2 Ferrocytochrome C_C42H54FeN8O6S2 [mitochondria] + Ubiquinone-10_C59H90O4 [mitochondria] + 4 H+_H [cytosol]

107. ISO_608, EC 1.15.1.1
   2 Superoxide anion_O2 [nucleus] + 2 Superoxide anion_O2 [peroxisome] + 2 H+_H [nucleus] + 2 Superoxide anion_O2 [cytosol] + 2 H+_H [peroxisome] + 2 H+_H [cytosol] => O2_O2 [peroxisome] + Hydrogen peroxide_H2O2 [nucleus] + O2_O2 [nucleus] + Hydrogen peroxide_H2O2 [peroxisome] + Hydrogen peroxide_H2O2 [cytosol] + O2_O2 [cytosol]

108. ISO_915, EC 1.14.14.1
   O2_O2 [endoplasmicReticulum] + Nicotinamide adenine dinucleotide phosphate - reduced_C21H26N7O17P3 [endoplasmicReticulum] + Naphthalene_C10H8 [cytosol] + arachidonic acid_C20H31O2 [endoplasmicReticulum] + H+_H [endoplasmicReticulum] + O2_O2 [cytosol] + H+_H [cytosol] + Nicotinamide adenine dinucleotide phosphate - reduced_C21H26N7O17P3 [cytosol] => naphthalene epoxide_C10H8O [cytosol] + H2O_H2O [endoplasmicReticulum] + 12 hydroxy arachidonic acid_C20H31O3 [endoplasmicReticulum] + Nicotinamide adenine dinucleotide phosphate_C21H25N7O17P3 [cytosol] + Nicotinamide adenine dinucleotide phosphate_C21H25N7O17P3 [endoplasmicReticulum] + H2O_H2O [cytosol]

109. ISO_796, EC 3.5.1.12
   H2O_H2O [mitochondria] + Biocytin_C16H28N4O4S [nucleus] + H2O_H2O [extraorganism] + Biocytin_C16H28N4O4S [cytosol] + H2O_H2O [cytosol] + H2O_H2O [nucleus] + Biocytin_C16H28N4O4S [mitochondria] + Biocytin_C16H28N4O4S [extraorganism] => L-Lysine_C6H15N2O2 [cytosol] + Biotin_C10H15N2O3S [extraorganism] + Biotin_C10H15N2O3S [mitochondria] + Biotin_C10H15N2O3S [cytosol] + L-Lysine_C6H15N2O2 [mitochondria] + L-Lysine_C6H15N2O2 [extraorganism] + Biotin_C10H15N2O3S [nucleus] + L-Lysine_C6H15N2O2 [nucleus]

110. ISO_574
   (R)-Pantothenate_C9H16NO5 [extraorganism] + Biotin_C10H15N2O3S [extraorganism] + Lipoate_C8H14O2S2 [extraorganism] + 3 ATP_C10H12N5O13P3 [cytosol] + 6 Sodium_Na [extraorganism] + 3 H2O_H2O [cytosol] => (R)-Pantothenate_C9H16NO5 [cytosol] + 3 Phosphate_HO4P [cytosol] + Biotin_C10H15N2O3S [cytosol] + 6 Sodium_Na [cytosol] + Lipoate_C8H14O2S2 [cytosol] + 3 ADP_C10H12N5O10P2 [cytosol] + 3 H+_H [cytosol]

111. ISO_551
   Biotin_C10H15N2O3S [extraorganism] + H+_H [cytosol] => H+_H [extraorganism] + Biotin_C10H15N2O3S [cytosol]

112. ISO_912
   H+_H [extraorganism] + L-Carnitine_C7H15NO3 [extraorganism] + L-Carnitine_C7H15NO3 [cytosol] => L-Carnitine_C7H15NO3 [extraorganism] + L-Carnitine_C7H15NO3 [cytosol] + H+_H [cytosol]

113. ISO_914
   L-Carnitine_C7H15NO3 [extraorganism] + L-Methionine_C5H11NO2S [extraorganism] + 3 Sodium_Na [extraorganism] + L-Lysine_C6H15N2O2 [extraorganism] => L-Lysine_C6H15N2O2 [cytosol] + 3 Sodium_Na [cytosol] + L-Carnitine_C7H15NO3 [cytosol] + L-Methionine_C5H11NO2S [cytosol]

114. Serine/Lysine Na-dependent exchange (Ser in)
   L-Lysine_C6H15N2O2 [cytosol] + Sodium_Na [extraorganism] + L-Serine_C3H7NO3 [extraorganism] => L-Serine_C3H7NO3 [cytosol] + Sodium_Na [cytosol] + L-Lysine_C6H15N2O2 [extraorganism]

115. ISO_590
   L-Histidine_C6H9N3O2 [extraorganism] + L-Leucine_C6H13NO2 [extraorganism] + L-Alanine_C3H7NO2 [extraorganism] + L-Asparagine_C4H8N2O3 [extraorganism] + 8 Sodium_Na [extraorganism] + L-Proline_C5H9NO2 [extraorganism] + L-Arginine_C6H15N4O2 [extraorganism] + Glycine_C2H5NO2 [extraorganism] + L-Lysine_C6H15N2O2 [extraorganism] + L-Glutamine_C5H10N2O3 [extraorganism] + L-Serine_C3H7NO3 [extraorganism] + L-Phenylalanine_C9H11NO2 [extraorganism] => L-Lysine_C6H15N2O2 [cytosol] + Glycine_C2H5NO2 [cytosol] + L-Serine_C3H7NO3 [cytosol] + L-Glutamine_C5H10N2O3 [cytosol] + L-Histidine_C6H9N3O2 [cytosol] + 8 Sodium_Na [cytosol] + L-Arginine_C6H15N4O2 [cytosol] + L-Asparagine_C4H8N2O3 [cytosol] + L-Leucine_C6H13NO2 [cytosol] + L-Alanine_C3H7NO2 [cytosol] + L-Phenylalanine_C9H11NO2 [cytosol] + L-Proline_C5H9NO2 [cytosol]

116. Methionine/Leucine exchange (Met in)
   L-Methionine_C5H11NO2S [extraorganism] + L-Leucine_C6H13NO2 [cytosol] => L-Leucine_C6H13NO2 [extraorganism] + L-Methionine_C5H11NO2S [cytosol]

117. ISO_646
   L-Leucine_C6H13NO2 [extraorganism] + L-Methionine_C5H11NO2S [extraorganism] + L-Valine_C5H11NO2 [extraorganism] + L-Isoleucine_C6H13NO2 [extraorganism] <=> L-Valine_C5H11NO2 [cytosol] + L-Isoleucine_C6H13NO2 [cytosol] + L-Methionine_C5H11NO2S [cytosol] + L-Leucine_C6H13NO2 [cytosol]

118. ISO_5
   L-Leucine_C6H13NO2 [extraorganism] + L-Alanine_C3H7NO2 [extraorganism] + 4 Sodium_Na [extraorganism] + L-Arginine_C6H15N4O2 [extraorganism] + L-Lysine_C6H15N2O2 [extraorganism] + Ornithine_C5H13N2O2 [extraorganism] + L-Homoserine_C4H9NO3 [extraorganism] + L-Phenylalanine_C9H11NO2 [extraorganism] => L-Lysine_C6H15N2O2 [cytosol] + 4 Sodium_Na [cytosol] + L-Arginine_C6H15N4O2 [cytosol] + Ornithine_C5H13N2O2 [cytosol] + L-Leucine_C6H13NO2 [cytosol] + L-Homoserine_C4H9NO3 [cytosol] + L-Alanine_C3H7NO2 [cytosol] + L-Phenylalanine_C9H11NO2 [cytosol]

Subsystem: Transport reactions